One subsystem of Path2Models BMID000000141349, a genome-scale metabolic model of Clostridium acetobutylicum DSM 1731: 27 reactions and 25 genes.
The model assigns no subsystems; reactions are grouped by the KEGG pathway of their KEGG reaction, so a group may be only a fragment of its pathway. Arrows are two-way because the pipeline did not curate directions.

1. dihydrofolate:NAD+ oxidoreductase, EC 1.5.1.3
   H(+) + NADH(2-) + folate <=> dihydrofolate(2-) + NAD(+)  (intracellular)
   Genes: SMB_RS15380

2. 5,6,7,8-tetrahydrofolate:NAD+ oxidoreductase, EC 1.5.1.3
   H(+) + NADH(2-) + dihydrofolate(2-) <=> (6S)-5,6,7,8-tetrahydrofolate + NAD(+)  (intracellular)
   Genes: SMB_RS15380

3. 5,6,7,8-tetrahydrofolate:NAD+ oxidoreductase, EC 1.5.1.3
   2 H(+) + 2 NADH(2-) + folate <=> (6S)-5,6,7,8-tetrahydrofolate + 2 NAD(+)  (intracellular)
   Genes: SMB_RS15380

4. 5,6,7,8-tetrahydrofolate:NADP+ oxidoreductase, EC 1.5.1.3
   H(+) + dihydrofolate(2-) + NADPH <=> NADP(+) + (6S)-5,6,7,8-tetrahydrofolate  (intracellular)
   Genes: SMB_RS15380 or MetaCyc_GIVN_1565_MONOMER or MetaCyc_GIVN_3110_MONOMER

5. dihydrofolate:NADP+ oxidoreductase, EC 1.5.1.3
   H(+) + NADPH + folate <=> dihydrofolate(2-) + NADP(+)  (intracellular)
   Genes: SMB_RS15380

6. 7,8-dihydropteroate:L-glutamate ligase (ADP-forming), EC 6.3.2.12, 6.3.2.17
   H(+) + dihydrofolate(2-) + ADP + phosphate <=> ATP + L-glutamate + 7,8-dihydropteroate  (intracellular)
   Genes: SMB_RS12265 or MetaCyc_GIVN_2475_MONOMER

7. 2-amino-4-hydroxy-6-hydroxymethyl-7,8-dihydropteridine-diphosphate:4-aminobenzoate 2-amino-4-hydroxydihydropteridine-6-methenyltransferase, EC 2.5.1.15
   2-Amino-4-hydroxy-6-hydroxymethyl-7,8-dihydropteridine diphosphate + 4-aminobenzoate <=> diphosphate(3-) + 7,8-dihydropteroate  (intracellular)
   Genes: folP or MetaCyc_GIVN_3032_MONOMER

8. 2-amino-4-hydroxy-6-hydroxymethyl-7,8-dihydropteridine:4-aminobenzoate 2-amino-4-hydroxydihydropteridine-6-methenyltransferase, EC 2.5.1.15
   H2O + 7,8-dihydropteroate <=> 4-aminobenzoate + 2-amino-6-(hydroxymethyl)-7,8-dihydropteridin-4-ol  (intracellular)
   Genes: folP

9. ATP:2-amino-4-hydroxy-6-hydroxymethyl-7,8-dihydropteridine 6'-pyrophosphotransferase, EC 2.7.6.3
   H(+) + 2-Amino-4-hydroxy-6-hydroxymethyl-7,8-dihydropteridine diphosphate + AMP <=> ATP + 2-amino-6-(hydroxymethyl)-7,8-dihydropteridin-4-ol  (intracellular)
   Genes: folK or MetaCyc_GIVN_3033_MONOMER

10. 2-amino-4-hydroxy-6-(D-erythro-1,2,3-trihydroxypropyl)-7,8-dihydropteridine glycolaldehyde-lyase, EC 4.1.2.25
   7,8-dihydroneopterin <=> glycolaldehyde + 2-amino-6-(hydroxymethyl)-7,8-dihydropteridin-4-ol  (intracellular)
   Genes: folK or MetaCyc_GIVN_3033_MONOMER

11. 4-amino-4-deoxychorismate pyruvate-lyase, EC 4.1.3.38
   H(+) + pyruvate + 4-aminobenzoate <=> 4-amino-4-deoxychorismate(1-)  (intracellular)

12. chorismate:L-glutamine aminotransferase, EC 2.6.1.85
   chorismate(2-) + L-glutamine zwitterion <=> 4-amino-4-deoxychorismate(1-) + L-glutamate  (intracellular)
   Genes: MetaCyc_GIVN_649_MONOMER or MetaCyc_GIVN_1831_MONOMER or MetaCyc_GIVN_3270_MONOMER

13. Tetrahydrofolyl-[Glu](n):L-glutamate gamma-ligase (ADP-forming), EC 6.3.2.17
   Tetrahydrofolyl-[Glu](n) + ATP + L-glutamate <=> Tetrahydrofolyl-[Glu](n) + ADP + phosphate  (intracellular)
   Genes: SMB_RS12265

14. Tetrahydrofolate:L-glutamate gamma-ligase (ADP-forming), EC 6.3.2.17
   ATP + (6S)-5,6,7,8-tetrahydrofolate + L-glutamate <=> a tetrahydrofolate-glutamate + ADP + phosphate  (intracellular)
   Genes: SMB_RS12265

15. GTP 8,9-lyase (cyclic pyranopterin monophosphate-forming), EC 4.1.99.18
   H2O + GTP <=> diphosphate(3-) + cyclic pyranopterin monophosphate hydrate  (intracellular)
   Genes: moaC or moaA

16. R04638, EC 3.6.1.-, 3.6.1.n4
   H2O + 7,8-dihydroneopterin 3'-triphosphate(4-) <=> H(+) + diphosphate(3-) + 7,8-dihydroneopterin 3'-phosphate(2-)  (intracellular)

17. R04621, EC 3.6.1.-
   phosphate + 7,8-dihydroneopterin <=> 7,8-dihydroneopterin 3'-phosphate(2-) + H2O  (intracellular)

18. 5,6,7,8-tetrahydrofolate:NADP+ oxidoreductase, EC 1.5.1.3
   2 H(+) + 2 NADPH + folate <=> 2 NADP(+) + (6S)-5,6,7,8-tetrahydrofolate  (intracellular)
   Genes: SMB_RS15380

19. 7-aminomethyl-7-carbaguanine:NADP+ oxidoreductase, EC 1.7.1.13
   3 H(+) + 7-cyano-7-deazaguanine + 2 NADPH <=> 7-ammoniomethyl-7-deazaguanine + 2 NADP(+)  (intracellular)

20. GTP 8,9-hydrolase, EC 3.5.4.16
   H(+) + H2O + GTP <=> Formamidopyrimidine nucleoside triphosphate  (intracellular)
   Genes: folE

21. formamidopyrimidine nucleoside triphosphate amidohydrolase, EC 3.5.4.16
   H2O + Formamidopyrimidine nucleoside triphosphate <=> 2 H(+) + formate + triaminopyrimidine triphosphate  (intracellular)
   Genes: folE

22. 2,5-Diaminopyrimidine nucleoside triphosphate mutase, EC 3.5.4.16
   H(+) + triaminopyrimidine triphosphate <=> 2,5-Diamino-6-(5'-triphosphoryl-3',4'-trihydroxy-2'-oxopentyl)- amino-4-oxopyrimidine  (intracellular)
   Genes: folE

23. 2-Amino-4-hydroxy-6-(erythro-1,2,3-trihydroxypropyl) dihydropteridine triphosphate hydrolase, EC 3.5.4.16
   H(+) + H2O + 7,8-dihydroneopterin 3'-triphosphate(4-) <=> 2,5-Diamino-6-(5'-triphosphoryl-3',4'-trihydroxy-2'-oxopentyl)- amino-4-oxopyrimidine  (intracellular)
   Genes: folE

24. 7-carboxy-7-carbaguanine:ammonia ligase (ADP-forming), EC 6.3.4.20
   H(+) + H2O + 7-cyano-7-deazaguanine + ADP + phosphate <=> NH4(+) + ATP + 7-carboxy-7-deazaguanine  (intracellular)
   Genes: queC

25. 6-carboxy-5,6,7,8-tetrahydropterin ammonia-lyase, EC 4.3.99.3
   H(+) + 6-carboxy-5,6,7,8-tetrahydropterin <=> NH4(+) + 7-carboxy-7-deazaguanine  (intracellular)
   Genes: queE

26. 2-amino-4-hydroxy-6-(erythro-1,2,3-trihydroxypropyl) dihydropteridine triphosphate lyase, EC 4.2.3.12
   H(+) + triphosphate(4-) + 6-pyruvoyl-5,6,7,8-tetrahydropterin <=> H(+) + 7,8-dihydroneopterin 3'-triphosphate(4-)  (intracellular)
   Genes: SMB_RS13180 or queD or MetaCyc_GIVN_2603_MONOMER or MetaCyc_GIVN_2653_MONOMER or MetaCyc_GIVN_2658_MONOMER or MetaCyc_GIVN_2662_MONOMER or MetaCyc_GIVN_2669_MONOMER or MetaCyc_GIVN_3756_MONOMER

27. 7,8-dihydroneopterin 3'-triphosphate acetaldehyde-lyase (6-carboxy-5,6,7,8-tetrahydropterin and triphosphate-forming), EC 4.1.2.50
   H(+) + H2O + 7,8-dihydroneopterin 3'-triphosphate(4-) <=> 2 H(+) + 6-carboxy-5,6,7,8-tetrahydropterin + triphosphate(4-) + acetaldehyde  (intracellular)
   Genes: SMB_RS13180 or queD

Genes: SMB_RS15380, MetaCyc_GIVN_1565_MONOMER, MetaCyc_GIVN_3110_MONOMER, SMB_RS12265, MetaCyc_GIVN_2475_MONOMER, folP, MetaCyc_GIVN_3032_MONOMER, folK, MetaCyc_GIVN_3033_MONOMER, folE, SMB_RS13180, queD, MetaCyc_GIVN_2603_MONOMER, MetaCyc_GIVN_2653_MONOMER, MetaCyc_GIVN_2658_MONOMER, MetaCyc_GIVN_2662_MONOMER, MetaCyc_GIVN_2669_MONOMER, MetaCyc_GIVN_3756_MONOMER, moaC, moaA, queE, queC, MetaCyc_GIVN_649_MONOMER, MetaCyc_GIVN_1831_MONOMER, MetaCyc_GIVN_3270_MONOMER

Subsystem: Folate biosynthesis